A KEGG organism pathway
Organism: Mesorhizobium sp. 8 (Prokaryotes > Bacteria > Alphaproteobacteria > Mesorhizobium)
The steps and any description are KEGG's general ones. This genome's genes are matched to them by orthology.
Only part of this genome's gene assignments is listed here.

Reaction sequence 1 (genes listed for only part of it):
1) Palmitoyl-CoA => trans-Hexadec-2-enoyl-CoA. Palmitoyl-CoA + FAD <=> trans-Hexadec-2-enoyl-CoA + FADH2 (R01279, EC 1.3.8.7). Catalysed by acyl-CoA dehydrogenase: FGU64_17210, FGU64_18605.
2) trans-Hexadec-2-enoyl-CoA <=> (S)-3-Hydroxyhexadecanoyl-CoA. (S)-3-Hydroxyhexadecanoyl-CoA <=> trans-Hexadec-2-enoyl-CoA + H2O (R04738, EC 4.2.1.17). Catalysed by enoyl-CoA hydratase: FGU64_21990; 3-hydroxyacyl-CoA dehydrogenase / enoyl-CoA hydratase / 3-hydroxybutyryl-CoA epimerase: FGU64_20630.
3) (S)-3-Hydroxyhexadecanoyl-CoA <=> 3-Oxopalmitoyl-CoA. (S)-3-Hydroxyhexadecanoyl-CoA + NAD+ <=> 3-Oxopalmitoyl-CoA + NADH + H+ (R04737, EC 1.1.1.35). Catalysed by 3-hydroxyacyl-CoA dehydrogenase / enoyl-CoA hydratase / 3-hydroxybutyryl-CoA epimerase: FGU64_20630.
4) 3-Oxopalmitoyl-CoA <=> Tetradecanoyl-CoA + Acetyl-CoA. Reaction R03991.
5) Tetradecanoyl-CoA => trans-Tetradec-2-enoyl-CoA. Tetradecanoyl-CoA + FAD <=> trans-Tetradec-2-enoyl-CoA + FADH2 (R03990, EC 1.3.8.7). Catalysed by acyl-CoA dehydrogenase: FGU64_17210, FGU64_18605.
6) trans-Tetradec-2-enoyl-CoA <=> (S)-3-Hydroxytetradecanoyl-CoA. (S)-3-Hydroxytetradecanoyl-CoA <=> trans-Tetradec-2-enoyl-CoA + H2O (R04740, EC 4.2.1.17). Catalysed by enoyl-CoA hydratase: FGU64_21990; 3-hydroxyacyl-CoA dehydrogenase / enoyl-CoA hydratase / 3-hydroxybutyryl-CoA epimerase: FGU64_20630.
7) (S)-3-Hydroxytetradecanoyl-CoA <=> 3-Oxotetradecanoyl-CoA. (S)-3-Hydroxytetradecanoyl-CoA + NAD+ <=> 3-Oxotetradecanoyl-CoA + NADH (R04739, EC 1.1.1.35). Catalysed by 3-hydroxyacyl-CoA dehydrogenase / enoyl-CoA hydratase / 3-hydroxybutyryl-CoA epimerase: FGU64_20630.
8) 3-Oxotetradecanoyl-CoA <=> Lauroyl-CoA + Acetyl-CoA. Reaction R03858.
9) Lauroyl-CoA => 2-trans-Dodecenoyl-CoA. Lauroyl-CoA + FAD <=> 2-trans-Dodecenoyl-CoA + FADH2 (R03857, EC 1.3.8.7). Catalysed by acyl-CoA dehydrogenase: FGU64_17210, FGU64_18605.
10) 2-trans-Dodecenoyl-CoA <=> (S)-3-Hydroxydodecanoyl-CoA. (S)-3-Hydroxydodecanoyl-CoA <=> 2-trans-Dodecenoyl-CoA + H2O (R04170, EC 4.2.1.17). Catalysed by enoyl-CoA hydratase: FGU64_21990; 3-hydroxyacyl-CoA dehydrogenase / enoyl-CoA hydratase / 3-hydroxybutyryl-CoA epimerase: FGU64_20630.
11) (S)-3-Hydroxydodecanoyl-CoA <=> 3-Oxododecanoyl-CoA. (S)-3-Hydroxydodecanoyl-CoA + NAD+ <=> 3-Oxododecanoyl-CoA + NADH + H+ (R04741, EC 1.1.1.35). Catalysed by 3-hydroxyacyl-CoA dehydrogenase / enoyl-CoA hydratase / 3-hydroxybutyryl-CoA epimerase: FGU64_20630.
12) 3-Oxododecanoyl-CoA <=> Decanoyl-CoA + Acetyl-CoA. Reaction R04742.
13) Decanoyl-CoA => trans-Dec-2-enoyl-CoA. Decanoyl-CoA + FAD <=> trans-Dec-2-enoyl-CoA + FADH2 (R04754, EC 1.3.8.7). Catalysed by acyl-CoA dehydrogenase: FGU64_17210, FGU64_18605.
14) trans-Dec-2-enoyl-CoA <=> (S)-Hydroxydecanoyl-CoA. (S)-Hydroxydecanoyl-CoA <=> trans-Dec-2-enoyl-CoA + H2O (R04744, EC 4.2.1.17). Catalysed by enoyl-CoA hydratase: FGU64_21990; 3-hydroxyacyl-CoA dehydrogenase / enoyl-CoA hydratase / 3-hydroxybutyryl-CoA epimerase: FGU64_20630.
15) (S)-Hydroxydecanoyl-CoA <=> 3-Oxodecanoyl-CoA. Reaction R04743.
16) 3-Oxodecanoyl-CoA <=> Octanoyl-CoA + Acetyl-CoA. Reaction R03778.
17) Octanoyl-CoA => trans-Oct-2-enoyl-CoA. Octanoyl-CoA + FAD <=> trans-Oct-2-enoyl-CoA + FADH2 (R03777, EC 1.3.8.7). Catalysed by acyl-CoA dehydrogenase: FGU64_17210, FGU64_18605.
18) trans-Oct-2-enoyl-CoA <=> (S)-3-Hydroxyoctanoyl-CoA. (S)-3-Hydroxyoctanoyl-CoA <=> trans-Oct-2-enoyl-CoA + H2O (R04746, EC 4.2.1.17). Catalysed by enoyl-CoA hydratase: FGU64_21990; 3-hydroxyacyl-CoA dehydrogenase / enoyl-CoA hydratase / 3-hydroxybutyryl-CoA epimerase: FGU64_20630.
19) (S)-3-Hydroxyoctanoyl-CoA <=> 3-Oxooctanoyl-CoA. (S)-3-Hydroxyoctanoyl-CoA + NAD+ <=> 3-Oxooctanoyl-CoA + NADH + H+ (R04745, EC 1.1.1.35). Catalysed by 3-hydroxyacyl-CoA dehydrogenase / enoyl-CoA hydratase / 3-hydroxybutyryl-CoA epimerase: FGU64_20630.
20) 3-Oxooctanoyl-CoA <=> Hexanoyl-CoA + Acetyl-CoA. Reaction R04747.
21) Hexanoyl-CoA => trans-Hex-2-enoyl-CoA. Hexanoyl-CoA + FAD <=> trans-Hex-2-enoyl-CoA + FADH2 (R04751, EC 1.3.8.7). Catalysed by acyl-CoA dehydrogenase: FGU64_17210, FGU64_18605.
22) trans-Hex-2-enoyl-CoA <=> (S)-Hydroxyhexanoyl-CoA. (S)-Hydroxyhexanoyl-CoA <=> trans-Hex-2-enoyl-CoA + H2O (R04749, EC 4.2.1.17). Catalysed by enoyl-CoA hydratase: FGU64_21990; 3-hydroxyacyl-CoA dehydrogenase / enoyl-CoA hydratase / 3-hydroxybutyryl-CoA epimerase: FGU64_20630.
23) (S)-Hydroxyhexanoyl-CoA <=> 3-Oxohexanoyl-CoA. (S)-Hydroxyhexanoyl-CoA + NAD+ <=> 3-Oxohexanoyl-CoA + NADH + H+ (R04748, EC 1.1.1.35). Catalysed by 3-hydroxyacyl-CoA dehydrogenase / enoyl-CoA hydratase / 3-hydroxybutyryl-CoA epimerase: FGU64_20630.
24) 3-Oxohexanoyl-CoA <=> Butanoyl-CoA + Acetyl-CoA. Acetyl-CoA + Butanoyl-CoA <=> CoA + 3-Oxohexanoyl-CoA (R01177, EC 2.3.1.9). Catalysed by acetyl-CoA C-acetyltransferase: FGU64_13575, FGU64_18125, FGU64_18240, FGU64_20620, FGU64_22775.
25) Butanoyl-CoA => Crotonoyl-CoA. Butanoyl-CoA + FAD <=> FADH2 + Crotonoyl-CoA (R01175, EC 1.3.8.7). Catalysed by acyl-CoA dehydrogenase: FGU64_17210, FGU64_18605.
26) Crotonoyl-CoA <=> (S)-3-Hydroxybutanoyl-CoA. (S)-3-Hydroxybutanoyl-CoA <=> Crotonoyl-CoA + H2O (R03026, EC 4.2.1.17). Catalysed by enoyl-CoA hydratase: FGU64_21990; 3-hydroxyacyl-CoA dehydrogenase / enoyl-CoA hydratase / 3-hydroxybutyryl-CoA epimerase: FGU64_20630.
27) (S)-3-Hydroxybutanoyl-CoA <=> Acetoacetyl-CoA. (S)-3-Hydroxybutanoyl-CoA + NAD+ <=> Acetoacetyl-CoA + NADH + H+ (R01975, EC 1.1.1.35). Catalysed by 3-hydroxyacyl-CoA dehydrogenase / enoyl-CoA hydratase / 3-hydroxybutyryl-CoA epimerase: FGU64_20630.
28) Acetoacetyl-CoA <=> Acetyl-CoA. 2 Acetyl-CoA <=> CoA + Acetoacetyl-CoA (R00238, EC 2.3.1.9). Catalysed by acetyl-CoA C-acetyltransferase: FGU64_13575, FGU64_18125, FGU64_18240, FGU64_20620, FGU64_22775.

Further reactions:
- (S)-3-Hydroxybutanoyl-CoA <=> (R)-3-Hydroxybutanoyl-CoA (R03276, EC 5.1.2.3). Catalysed by 3-hydroxyacyl-CoA dehydrogenase / enoyl-CoA hydratase / 3-hydroxybutyryl-CoA epimerase: FGU64_20630.
- Primary alcohol <=> Aldehyde. Primary alcohol + NAD+ <=> Aldehyde + NADH + H+ (R00623, EC 1.1.1.1). Catalysed by alcohol dehydrogenase: FGU64_04410; S-(hydroxymethyl)glutathione dehydrogenase / alcohol dehydrogenase: FGU64_02290.
- Aldehyde <=> Fatty acid. Aldehyde + NAD+ + H2O <=> Fatty acid + NADH + H+ (R00631, EC 1.2.1.3). Catalysed by aldehyde dehydrogenase (NAD+): FGU64_14955, FGU64_16945, FGU64_17010, FGU64_18155.
- Oxidized rubredoxin => Reduced rubredoxin. 2 Reduced rubredoxin + NAD+ + H+ <=> 2 Oxidized rubredoxin + NADH (R02000, EC 1.18.1.3). Catalysed by 3-phenylpropionate/trans-cinnamate dioxygenase ferredoxin reductase component: FGU64_10350, FGU64_16225.

Name of this pathway: Fatty acid degradation - Mesorhizobium sp. 8
KEGG pathway mesr00071
Class: Metabolism > Lipid metabolism
